One subsystem of Lactobacillus sp. HMSC068F07 (Tjmoutinho/Lactobacillus), a genome-scale metabolic model of Lactobacillus sp. HMSC068F07: 6 reactions and 1 gene.
The model file names no subsystems; reactions are grouped by the subsystem or pathway that their identifiers have in BiGG, VMH, KEGG or MetaCyc, so a group may be only a fragment of its pathway.

1. hydroxycinnamoyl-CoA:anthocyanidin 3,5-diglucoside 5-O-glucoside-6'''-O-hydroxycinnamoyltransferase, EC 2.3.1.153
   4-Coumaroyl-CoA + Pelargonin <=> CoA + Pelargonidin 3-O-beta-D-glucoside 5-O-(6-coumaroyl-beta-D-glucoside)  (cytosol)
   Genes: 1739365_._3_._peg_._1752

2. hydroxycinnamoyl-CoA:anthocyanidin 3,5-diglucoside 5-O-glucoside-6'''-O-hydroxycinnamoyltransferase, EC 2.3.1.153
   Caffeoyl-CoA + Cyanin <=> CoA + Cyanidin 3-glucoside 5-caffeoylglucoside  (cytosol)
   Genes: 1739365_._3_._peg_._1752

3. hydroxycinnamoyl-CoA:anthocyanidin 3,5-diglucoside 5-O-glucoside-6'''-O-hydroxycinnamoyltransferase, EC 2.3.1.153
   Caffeoyl-CoA + Delphin <=> CoA + Delphinidin 3-glucoside 5-caffoyl-glucoside  (cytosol)
   Genes: 1739365_._3_._peg_._1752

4. hydroxycinnamoyl-CoA:anthocyanidin 3,5-diglucoside 5-O-glucoside-6'''-O-hydroxycinnamoyltransferase, EC 2.3.1.153
   4-Coumaroyl-CoA + Delphin <=> CoA + Delphinidin 3-O-beta-D-glucoside 5-O-(6-coumaroyl-beta-D-glucoside)  (cytosol)
   Genes: 1739365_._3_._peg_._1752

5. hydroxycinnamoyl-CoA:anthocyanidin 3,5-diglucoside 5-O-glucoside-6'''-O-hydroxycinnamoyltransferase, EC 2.3.1.153
   Caffeoyl-CoA + Pelargonin <=> CoA + Pelargonidin 3-glucoside 5-caffeoylglucoside  (cytosol)
   Genes: 1739365_._3_._peg_._1752

6. hydroxycinnamoyl-CoA:anthocyanidin 3,5-diglucoside 5-O-glucoside-6'''-O-hydroxycinnamoyltransferase, EC 2.3.1.153
   4-Coumaroyl-CoA + Cyanin <=> CoA + Cyanidin 3-O-beta-D-glucoside 5-O-(6-coumaroyl-beta-D-glucoside)  (cytosol)
   Genes: 1739365_._3_._peg_._1752

Subsystem: Anthocyanin biosynthesis